Fischerella-sp-NIES-3754 (paromita98/RECONSTRUCTION-OF-GENOME-SCALE-METABOLIC-MODEL): cholesterol degradation to androstenedione I (cholesterol oxidase)
Organism: an organism or community that the file does not name
59 reactions.

1. Succinyl-CoA:acetyl-CoA C-acyltransferase (rxn00598_c0), EC 2.3.1.9, 2.3.1.16
   CoA + 3-Oxoadipyl-CoA → Acetyl-CoA + Succinyl-CoA  (cytosol)

2. acetyl-CoA:propanoyl-CoA 2-C-acetyltransferase (rxn00676_c0), EC 2.3.1.9, 2.3.1.16
   Acetyl-CoA + Propionyl-CoA ⇌ CoA + 2-Methylacetoacetyl-CoA  (cytosol)

3. butanoyl-CoA:acetyl-CoA C-butanoyltransferase (rxn00874_c0), EC 2.3.1.9, 2.3.1.16
   Acetyl-CoA + Butyryl-CoA ⇌ CoA + 3-Oxohexanoyl-CoA  (cytosol)

4. (S)-Hydroxyhexanoyl-CoA:NAD+ oxidoreductase (rxn03249_c0), EC 1.1.1.35
   NAD + (S)-Hydroxyhexanoyl-CoA ⇌ H+ + NADH + 3-Oxohexanoyl-CoA  (cytosol)

5. Octanoyl-CoA:acetyl-CoA C-acyltransferase (rxn02680_c0), EC 2.3.1.9, 2.3.1.16
   Acetyl-CoA + Octanoyl-CoA ⇌ CoA + 3-Oxodecanoyl-CoA  (cytosol)

6. (S)-Hydroxydecanoyl-CoA:NAD+ oxidoreductase (rxn03244_c0), EC 1.1.1.35
   NAD + (S)-Hydroxydecanoyl-CoA ⇌ H+ + NADH + 3-Oxodecanoyl-CoA  (cytosol)

7. myristoyl-CoA:acetylCoA C-myristoyltransferase (rxn02804_c0), EC 2.3.1.9, 2.3.1.16
   Acetyl-CoA + Myristoyl-CoA ⇌ CoA + 3-Oxopalmitoyl-CoA  (cytosol)

8. (S)-3-Hydroxyhexadecanoyl-CoA:NAD+ oxidoreductase (rxn03239_c0), EC 1.1.1.35
   NAD + (S)-3-Hydroxyhexadecanoyl-CoA ⇌ H+ + NADH + 3-Oxopalmitoyl-CoA  (cytosol)

9. Decanoyl-CoA:acetyl-CoA C-acyltransferase (rxn03243_c0), EC 2.3.1.9, 2.3.1.16
   Acetyl-CoA + Decanoyl-CoA ⇌ CoA + 3-Oxododecanoyl-CoA  (cytosol)

10. (S)-3-Hydroxydodecanoyl-CoA:NAD+ oxidoreductase (rxn03242_c0), EC 1.1.1.35
   NAD + (S)-3-Hydroxydodecanoyl-CoA ⇌ H+ + NADH + 3-Oxododecanoyl-CoA  (cytosol)

11. Hexanoyl-CoA:acetyl-CoA C-acyltransferase (rxn03248_c0), EC 2.3.1.9, 2.3.1.16
   Acetyl-CoA + Hexanoyl-CoA ⇌ CoA + 3-Oxooctanoyl-CoA  (cytosol)

12. (S)-Hydroxyoctanoyl-CoA:NAD+ oxidoreductase (rxn03246_c0), EC 1.1.1.35
   NAD + (S)-Hydroxyoctanoyl-CoA ⇌ H+ + NADH + 3-Oxooctanoyl-CoA  (cytosol)

13. rxn03796 (rxn03796_c0), EC 2.3.1.9, 2.3.1.16
   CoA + Benzoyl acetyl-CoA ⇌ H+ + Acetyl-CoA + Benzoyl-CoA  (cytosol)

14. Acyl-CoA:acetyl-CoA C-acyltransferase (rxn05831_c0), EC 2.3.1.9, 2.3.1.16
   Acetyl-CoA + Acyl-CoA ⇌ CoA + 3-Oxoacyl-CoA  (cytosol)

15. (3S)-3-Hydroxyacyl-CoA:NAD+ oxidoreductase (rxn06037_c0), EC 1.1.1.35
   NAD + (S)-3-Hydroxyacyl-CoA ⇌ H+ + NADH + 3-Oxoacyl-CoA  (cytosol)

16. Lauroyl-CoA:acetyl-CoA C-acyltransferase (rxn06510_c0), EC 2.3.1.9, 2.3.1.16
   Acetyl-CoA + Lauroyl-CoA ⇌ CoA + 3-Oxotetradecanoyl-CoA  (cytosol)

17. (S)-3-Hydroxytetradecanoyl-CoA:NAD+ oxidoreductase (rxn06777_c0), EC 1.1.1.35
   H+ + NADH + 3-Oxotetradecanoyl-CoA → NAD + (S)-3-Hydroxytetradecanoyl-CoA  (cytosol)

18. rxn07681 (rxn07681_c0), EC 2.3.1.9, 2.3.1.16
   Acetyl-CoA + OPC6-CoA ⇌ CoA + 3-Oxo-OPC8-CoA  (cytosol)

19. rxn07680 (rxn07680_c0), EC 1.1.1.35
   NAD + 3-Hydroxy-OPC8-CoA ⇌ H+ + NADH + 3-Oxo-OPC8-CoA  (cytosol)

20. rxn07685 (rxn07685_c0), EC 2.3.1.9, 2.3.1.16
   Acetyl-CoA + OPC4-CoA ⇌ CoA + 3-Oxo-OPC6-CoA  (cytosol)

21. rxn07684 (rxn07684_c0), EC 1.1.1.35
   NAD + 3-Hydroxy-OPC6-CoA ⇌ H+ + NADH + 3-Oxo-OPC6-CoA  (cytosol)

22. rxn07689 (rxn07689_c0), EC 2.3.1.9, 2.3.1.16
   Acetyl-CoA + (+)-7-Isojasmonic acid CoA ⇌ CoA + 3-Oxo-OPC4-CoA  (cytosol)

23. rxn07688 (rxn07688_c0), EC 1.1.1.35
   NAD + 3-Hydroxy-OPC4-CoA ⇌ H+ + NADH + 3-Oxo-OPC4-CoA  (cytosol)

24. rxn07727 (rxn07727_c0), EC 2.3.1.9, 2.3.1.16
   Acetyl-CoA + (4Z,7Z,10Z,13Z,16Z,19Z)-Docosahexaenoyl-CoA ⇌ CoA + (6Z,9Z,12Z,15Z,18Z,21Z)-3-Oxotetracosahexa-6,9,12,15,18,21-enoyl-CoA  (cytosol)

25. rxn07743 (rxn07743_c0), EC 2.3.1.9, 2.3.1.16
   Acetyl-CoA + (4Z,7Z,10Z,13Z,16Z)-Docosapentaenoyl-CoA ⇌ CoA + (6Z,9Z,12Z,15Z,18Z)-3-Oxotetracosapenta-6,9,12,15,18-enoyl-CoA  (cytosol)

26. 7-methyl-3-oxo-6-octenoyl-CoA:acetyl-CoA C-acyltransferase (rxn07880_c0), EC 2.3.1.9, 2.3.1.16
   CoA + 7-Methyl-3-oxo-6-octenoyl-CoA ⇌ Acetyl-CoA + 5-Methylhex-4-enoyl-CoA  (cytosol)

27. 3-methylcrotonyl-CoA:acetyl-CoA C-acyltransferase (rxn07884_c0), EC 2.3.1.9, 2.3.1.16
   CoA + 5-Methyl-3-oxo-4-hexenoyl-CoA ⇌ H+ + Acetyl-CoA + Dimethylacryloyl-CoA  (cytosol)

28. 3beta-Hydroxyandrost-5-en-17-one:NAD+ 3-oxidoreductase/delta5-delta-4 isomerase (rxn01337_c0), EC 1.1.1.145
   NAD + DHA ⇌ H+ + NADH + Androstenedione  (cytosol)

29. 3beta-Hydroxyandrost-5-en-17-one:NADP+ 3-oxidoreductase (rxn01339_c0), EC 1.1.1.145
   NADP + DHA ⇌ H+ + NADPH + Androstenedione  (cytosol)

30. (S)-3-Hydroxybutanoyl-CoA:NAD+ oxidoreductase (rxn01451_c0), EC 1.1.1.35
   NAD + (S)-3-Hydroxybutyryl-CoA ⇌ H+ + NADH + Acetoacetyl-CoA  (cytosol)

31. Pregnenolone:NAD+ 3-oxidoreductase (rxn01586_c0), EC 1.1.1.145
   NAD + Pregnenolone ⇌ H+ + NADH + Progesterone  (cytosol)

32. Pregnenolone:NADP+ 3-oxidoreductase (rxn01587_c0), EC 1.1.1.145
   NADP + Pregnenolone ⇌ H+ + NADPH + Progesterone  (cytosol)

33. Testosterone delta5-delat4-isomerase (rxn01809_c0), EC 1.1.1.145
   H+ + NADH + Testosterone ⇌ NAD + Androstenediol  (cytosol)

34. Testosterone delta5-delat4-isomerase (rxn01810_c0), EC 1.1.1.145
   H+ + NADPH + Testosterone ⇌ NADP + Androstenediol  (cytosol)

35. 3-Oxo-delta5-steroid delta5-delat4-isomerase (rxn01914_c0), EC 5.3.3.1
   3-Oxo-delta5-steroid ⇌ 3-Oxo-delta4-steroid  (cytosol)

36. Cortisol delta5-delat4-isomerase (rxn02038_c0), EC 1.1.1.145
   H+ + NADH + Cortisol ⇌ NAD + 11beta,17alpha,21-Trihydroxypregnenolone  (cytosol)

37. Cortisol delta5-delat4-isomerase (rxn02040_c0), EC 1.1.1.145
   H+ + NADPH + Cortisol ⇌ NADP + 11beta,17alpha,21-Trihydroxypregnenolone  (cytosol)

38. 17alpha-Hydroxypregnenolone:NAD+ 3-oxidoreductase (rxn02385_c0), EC 1.1.1.145
   NAD + 17alpha-Hydroxypregnenolone ⇌ H+ + NADH + 17alpha-Hydroxyprogesterone  (cytosol)

39. 17alpha-Hydroxypregnenolone:NADP+ 3-oxidoreductase (rxn02386_c0), EC 1.1.1.145
   NADP + 17alpha-Hydroxypregnenolone ⇌ H+ + NADPH + 17alpha-Hydroxyprogesterone  (cytosol)

40. 21-Hydroxypregnenolone:NAD+ 3-oxidoreductase (rxn02905_c0), EC 1.1.1.145
   NAD + 21-Hydroxypregnenolone ⇌ H+ + NADH + DOC  (cytosol)

41. 21-Hydroxypregnenolone:NADP+ 3-oxidoreductase (rxn02906_c0), EC 1.1.1.145
   NADP + 21-Hydroxypregnenolone ⇌ H+ + NADPH + DOC  (cytosol)

42. 16alpha-Hydroxyandrost-4-ene-3,17-dione delta5-delat4-isomerase (rxn03198_c0), EC 1.1.1.145
   H+ + NADH + 4-Androsten-16alpha-ol-3,17-dione ⇌ NAD + 16alpha-Hydroxydehydroepiandrosterone  (cytosol)

43. 16alpha-Hydroxyandrost-4-ene-3,17-dione delta5-delat4-isomerase (rxn03199_c0), EC 1.1.1.145
   H+ + NADPH + 4-Androsten-16alpha-ol-3,17-dione ⇌ NADP + 16alpha-Hydroxydehydroepiandrosterone  (cytosol)

44. 3alpha,7alpha,24-trihydroxy-5beta-cholestanoyl-CoA:NAD+ oxidoreductase (rxn03287_c0), EC 1.1.1.35
   NAD + 3alpha,7alpha,24-Trihydroxy-5beta-cholestanoyl-CoA ⇌ H+ + NADH + 3alpha,7alpha-Dihydroxy-5beta-24-oxocholestanoyl-CoA  (cytosol)

45. acetyl-CoA C-acyltransferase, putative / 3-ketoacyl-CoA thiolase, putative (rxn03288_c0), EC 2.3.1.9, 2.3.1.16
   CoA + 3alpha,7alpha-Dihydroxy-5beta-24-oxocholestanoyl-CoA → Propionyl-CoA + Chenodeoxyglycocholoyl-CoA  (cytosol)

46. 3alpha,7alpha,12alpha-trihydroxy-5beta-cholanoyl-CoA:propanoyl-CoA C-acyltransferase (rxn02639_c0), EC 2.3.1.176, 2.3.1.154
   Propionyl-CoA + Choloyl-CoA ⇌ CoA + 3alpha,7alpha,12alpha-Trihydroxy-5beta-24-oxocholestanoyl-CoA  (cytosol)

47. 3alpha,7alpha,12alpha,24-tetrahydroxy-5beta-cholestanoyl-CoA:NAD+ oxidoreductase (rxn03289_c0), EC 1.1.1.35
   NAD + 3alpha,7alpha,12alpha,24-Tetrahydroxy-5beta-cholestanoyl-CoA ⇌ H+ + NADH + 3alpha,7alpha,12alpha-Trihydroxy-5beta-24-oxocholestanoyl-CoA  (cytosol)

48. 3alpha,7alpha,12alpha,24-tetrahydroxy-5beta-cholestanoyl-CoA:NAD+ oxidoreductase (rxn15495_c0), EC 1.1.1.35
   NAD + (24R,25R)-3alpha,7alpha,12alpha,24-Tetrahydroxy-5beta-cholestan-26- oyl-CoA ⇌ H+ + NADH + 3alpha,7alpha,12alpha-Trihydroxy-5beta-24-oxocholestanoyl-CoA  (cytosol)

49. 4,8,12-Trimethyltridecanoyl-CoA:propanoyl-CoA C2-4,8,12-trimethyltridecanoyltransferase (rxn03636_c0), EC 2.3.1.176, 2.3.1.154
   Propionyl-CoA + 4,8,12-Trimethyltridecanoyl-CoA ⇌ CoA + 3-Oxopristanoyl-CoA  (cytosol)

50. Propanoyl-CoA:acetyl-CoA C-acyltransferase (rxn14138_c0), EC 2.3.1.176, 2.3.1.154
   Propionyl-CoA + Chenodeoxycholoyl-CoA ⇌ CoA + 3alpha,7alpha-Dihydroxy-5beta-24-oxocholestanoyl-CoA  (cytosol)

51. 11-Deoxycortisol delta5-delat4-isomerase (rxn03317_c0), EC 1.1.1.145
   H+ + NADH + Cortodoxone ⇌ NAD + 17alpha,21-Dihydroxypregnenolone  (cytosol)

52. 11-Deoxycortisol delta5-delat4-isomerase (rxn03319_c0), EC 1.1.1.145
   H+ + NADPH + Cortodoxone ⇌ NADP + 17alpha,21-Dihydroxypregnenolone  (cytosol)

53. (3S)-3-Hydroxyacyl-CoA:NAD+ oxidoreductase (rxn03860_c0), EC 1.1.1.35
   NAD + (Hydroxymethylphenyl)succinyl-CoA ⇌ H+ + NADH + Benzoylsuccinyl-CoA  (cytosol)

54. (S)-3-hydroxyacyl-CoA:NAD+ oxidoreductase (rxn04750_c0), EC 1.1.1.35
   H+ + NADH + 3-Oxoadipyl-CoA → NAD + (3S)-3-Hydroxyadipyl-CoA  (cytosol)

55. Delta5-3-ketosteroid isomerase (rxn07271_c0), EC 5.3.3.1
   Campesterol ⇌ Campest-4-en-3beta-ol  (cytosol)

56. 3-hydroxy-5-methylhex-4-enoyl-CoA:NAD+ oxidoreductase (rxn07883_c0), EC 1.1.1.35
   NAD + 3-Hydroxy-5-methylhex-4-enoyl-CoA ⇌ H+ + NADH + 5-Methyl-3-oxo-4-hexenoyl-CoA  (cytosol)

57. 3-hydroxyacyl-CoA dehydrogenase (3-oxooctadecanoyl-CoA) (rxn08700_c0), EC 1.1.1.35
   NAD + (S)-3-Hydroxyoctadecanoyl-CoA → H+ + NADH + 3-Oxostearoyl-CoA  (cytosol)

58. 3-ketoacyl-CoA thiolase (rxn08767_c0), EC 2.3.1.9, 2.3.1.16
   CoA + 3-Oxostearoyl-CoA → H+ + Acetyl-CoA + Palmitoyl-CoA  (cytosol)

59. 3-Hydroxy-2-methylpropanoate:NAD+ oxidoreductase (rxn15510_c0), EC 1.1.1.35
   NAD + (2R)-3-hydroxy-2-methylpropanoate ⇌ H+ + NADH + (2S)-2-methyl-3-oxopropanoate  (cytosol)